SRR9220153.asm1 (Gibbons-Lab/2021_microbiome_course_data): Glycolysis
Organism: an organism or community that the file does not name
4 reactions and 3 genes.
The model file names no subsystems; reactions are grouped by the subsystem or pathway that their identifiers have in BiGG, VMH, KEGG or MetaCyc, so a group may be only a fragment of its pathway.

- 2-Dehydro-D-gluconate + ATP + 2 H+ -> 6-Phospho-2-dehydro-D-gluconate + ADP in the cytosol. Dehydrogluconokinase (EC 2.7.1.13), encoded by k141_109_6.
- 6-Phospho-2-dehydro-D-gluconate + NADPH <-> 6-Phospho-D-gluconate + 2 H+ + NADP+ in the cytosol. Phosphogluconate 2 dehydrogenase (EC 1.1.1.43), encoded by k141_113_17.
- D-Gluconate [periplasm] + Ubiquinone-8 [cytosol] <-> 2-Dehydro-D-gluconate [periplasm] + Ubiquinol-8 [cytosol]. Gluconate 2 dehydrogenase  periplasm, no gene assigned.
- CoA + FMN C17H19N4O9P + H+ + Pyruvate -> Acetyl-CoA + CO2 + Reduced FMN in the cytosol. PDH2, encoded by k141_212_7.

Genes: k141_109_6, k141_212_7, k141_113_17